A KEGG organism pathway
Organism: Janthinobacterium sp. LM6 (Prokaryotes > Bacteria > Betaproteobacteria > Janthinobacterium)
Projected from a reference pathway through KEGG orthologs, so not all of it need apply to this organism.

Genes
  BZG29_14220: DNA polymerase III subunit epsilon [K02342; EC 2.7.7.7]
  BZG29_17210: DNA polymerase III subunit epsilon [K02342; EC 2.7.7.7]
  BZG29_24180: DNA polymerase III subunit alpha [K02337; EC 2.7.7.7]
  BZG29_09020: DNA polymerase III subunit gamma/tau [K02343; EC 2.7.7.7]
  BZG29_15830: DNA polymerase III subunit delta' [K02341; EC 2.7.7.7]
  BZG29_26795: DNA polymerase III subunit delta [K02340; EC 2.7.7.7]
  BZG29_23585: DNA polymerase III subunit chi [K02339; EC 2.7.7.7]
  BZG29_00015: DNA polymerase III subunit beta [K02338; EC 2.7.7.7]
  BZG29_21865: replicative DNA helicase [K02314; EC 5.6.2.3]
  BZG29_24370: DNA primase [K02316; EC 2.7.7.101]
  BZG29_00250: single-stranded DNA-binding protein [K03111]
  BZG29_13045: hypothetical protein [K03469; EC 3.1.26.4]
  BZG29_17215: ribonuclease HI [K03469; EC 3.1.26.4]
  BZG29_13220: ribonuclease HII [K03470; EC 3.1.26.4]
  BZG29_05135: DNA polymerase I [K02335; EC 2.7.7.7]
  BZG29_13115: DNA ligase (NAD(+)) LigA [K01972; EC 6.5.1.2]

The pathway described above: DNA replication - Janthinobacterium sp. LM6
KEGG pathway jal03030
Class: Genetic Information Processing > Replication and repair

A complex network of interacting proteins and enzymes is required for DNA replication. Generally, DNA replication follows a multistep enzymatic pathway. At the DNA replication fork, a DNA helicase (DnaB or MCM complex) precedes the DNA synthetic machinery and unwinds the duplex parental DNA in cooperation with the SSB or RPA. On the leading strand, replication occurs continuously in a 5 to 3 direction, whereas on the lagging strand, DNA replication occurs discontinuously by synthesis and joining of short Okazaki fragments. In prokaryotes, the leading strand replication apparatus consists of a DNA polymerase (pol III core), a sliding clamp (beta), and a clamp loader (gamma delta complex). The DNA primase (DnaG) is needed to form RNA primers. Normally, during replication of the lagging-strand DNA template, an RNA primer is removed either by an RNase H or by the 5 to 3 exonuclease activity of DNA pol I, and the DNA ligase joins the Okazaki fragments. In eukaryotes, three DNA polymerases (alpha, delta, and epsilon) have been identified. DNA primase forms a permanent complex with DNA polymerase alpha. PCNA and RFC function as a clamp and a clamp loader. FEN 1 and RNase H1 remove the RNA from the Okazaki fragments and DNA ligase I joins the DNA.
